One subsystem of B_fragilis_HM_709 (behzadk/ParaGEM), a genome-scale metabolic model of an organism or community that the file does not name: 111 reactions and 33 genes.
The model file names no subsystems; reactions are grouped by the subsystem or pathway that their identifiers have in BiGG, VMH, KEGG or MetaCyc, so a group may be only a fragment of its pathway.

- 1,2-Diacyl-sn-glycerol (didodecanoyl, n-C12:0) [periplasm] -> 1,2-Diacyl-sn-glycerol (didodecanoyl, n-C12:0) [cytosol]. 1,2 diacylglycerol transport via flipping (periplasm to cytoplasm, n-C12:0), no gene assigned.
- 1,2-Diacyl-sn-glycerol (ditetradecanoyl, n-C14:0) [periplasm] -> 1,2-Diacyl-sn-glycerol (ditetradecanoyl, n-C14:0) [cytosol]. 1,2 diacylglycerol transport via flipping (periplasm to cytoplasm, n-C14:0), no gene assigned.
- 1,2-Diacyl-sn-glycerol (ditetradec-7-enoyl, n-C14:1) [periplasm] -> 1,2-Diacyl-sn-glycerol (ditetradec-7-enoyl, n-C14:1) [cytosol]. 1,2 diacylglycerol transport via flipping (periplasm to cytoplasm, n-C14:1), no gene assigned.
- 1,2-Diacyl-sn-glycerol (dihexadecanoyl, n-C16:0) [periplasm] -> 1,2-Diacyl-sn-glycerol (dihexadecanoyl, n-C16:0) [cytosol]. 1,2 diacylglycerol transport via flipping (periplasm to cytoplasm, n-C16:0), no gene assigned.
- 1,2-Diacyl-sn-glycerol (dihexadec-9-enoyl, n-C16:1) [periplasm] -> 1,2-Diacyl-sn-glycerol (dihexadec-9-enoyl, n-C16:1) [cytosol]. 1,2 diacylglycerol transport via flipping (periplasm to cytoplasm, n-C16:1), no gene assigned.
- 1,2-Diacyl-sn-glycerol (dioctadecanoyl, n-C18:0) [periplasm] -> 1,2-Diacyl-sn-glycerol (dioctadecanoyl, n-C18:0) [cytosol]. 1,2 diacylglycerol transport via flipping (periplasm to cytoplasm, n-C18:0), no gene assigned.
- 1,2-Diacyl-sn-glycerol (dioctadec-11-enoyl, n-C18:1) [periplasm] -> 1,2-Diacyl-sn-glycerol (dioctadec-11-enoyl, n-C18:1) [cytosol]. 1,2 diacylglycerol transport via flipping (periplasm to cytoplasm, n-C18:1), no gene assigned.
- 2-Acyl-sn-glycero-3-phosphoethanolamine (n-C12:0) [periplasm] -> 2-Acyl-sn-glycero-3-phosphoethanolamine (n-C12:0) [cytosol]. 2-Acyl-sn-glycero-3-phosphoethanolamine (n-C12:0) transporter via facilitated diffusion (periplasm), no gene assigned.
- 2-Acyl-sn-glycero-3-phosphoethanolamine (n-C14:0) [periplasm] -> 2-Acyl-sn-glycero-3-phosphoethanolamine (n-C14:0) [cytosol]. 2-Acyl-sn-glycero-3-phosphoethanolamine (n-C14:0) transporter via facilitated diffusion (periplasm), no gene assigned.
- 2-Acyl-sn-glycero-3-phosphoethanolamine (n-C14:1) [periplasm] -> 2-Acyl-sn-glycero-3-phosphoethanolamine (n-C14:1) [cytosol]. 2-Acyl-sn-glycero-3-phosphoethanolamine (n-C14:1) transporter via facilitated diffusion (periplasm), no gene assigned.
- 2-Acyl-sn-glycero-3-phosphoglycerol (n-C12:0) [periplasm] -> 2-Acyl-sn-glycero-3-phosphoglycerol (n-C12:0) [cytosol]. 2-Acyl-sn-glycero-3-phosphoglycerol (n-C12:0) transporter via facilitated diffusion (periplasm), no gene assigned.
- 2-Acyl-sn-glycero-3-phosphoglycerol (n-C14:0) [periplasm] -> 2-Acyl-sn-glycero-3-phosphoglycerol (n-C14:0) [cytosol]. 2-Acyl-sn-glycero-3-phosphoglycerol (n-C14:0) transporter via facilitated diffusion (periplasm), no gene assigned.
- 2-Acyl-sn-glycero-3-phosphoglycerol (n-C14:1) [periplasm] -> 2-Acyl-sn-glycero-3-phosphoglycerol (n-C14:1) [cytosol]. 2-Acyl-sn-glycero-3-phosphoglycerol (n-C14:1) transporter via facilitated diffusion (periplasm), no gene assigned.
- 2-Acyl-sn-glycero-3-phosphoglycerol (n-C16:0) [periplasm] -> 2-Acyl-sn-glycero-3-phosphoglycerol (n-C16:0) [cytosol]. 2-Acyl-sn-glycero-3-phosphoglycerol (n-C16:0) transporter via facilitated diffusion (periplasm), no gene assigned.
- 2-Acyl-sn-glycero-3-phosphoglycerol (n-C16:1) [periplasm] -> 2-Acyl-sn-glycero-3-phosphoglycerol (n-C16:1) [cytosol]. 2-Acyl-sn-glycero-3-phosphoglycerol (n-C16:1) transporter via facilitated diffusion (periplasm), no gene assigned.
- 2-Acyl-sn-glycero-3-phosphoglycerol (n-C18:0) [periplasm] -> 2-Acyl-sn-glycero-3-phosphoglycerol (n-C18:0) [cytosol]. 2-Acyl-sn-glycero-3-phosphoglycerol (n-C18:0) transporter via facilitated diffusion (periplasm), no gene assigned.
- 2-Acyl-sn-glycero-3-phosphoglycerol (n-C18:1) [periplasm] -> 2-Acyl-sn-glycero-3-phosphoglycerol (n-C18:1) [cytosol]. 2-Acyl-sn-glycero-3-phosphoglycerol (n-C18:1) transporter via facilitated diffusion (periplasm), no gene assigned.
- H+ [periplasm] + 4-Hydroxyphenylacetate [periplasm] -> H+ [cytosol] + 4-Hydroxyphenylacetate [cytosol]. 4 hydroxyphenylacetate transport in via proton symport periplasm, encoded by EIK39558_1.
- Acetate [periplasm] + H+ [periplasm] <-> Acetate [cytosol] + H+ [cytosol]. Acetate reversible transport via proton symport (periplasm), no gene assigned.
- Adenine [periplasm] + H+ [periplasm] <-> Adenine [cytosol] + H+ [cytosol]. Adenine transport via proton symport (reversible) (periplasm), encoded by EIK37446_1.
- Adenosine [periplasm] + H+ [periplasm] <-> Adenosine [cytosol] + H+ [cytosol]. Adenosine transport in via proton symport (periplasm), encoded by EIK38368_1.
- ATP [cytosol] + H2O [cytosol] + D-Alanyl-D-alanine [periplasm] -> ADP [cytosol] + D-Alanyl-D-alanine [cytosol] + H+ [cytosol] + Phosphate [cytosol]. D-alanyl-D-alanine (DalaDala) transport via ABC system (periplasm), no gene assigned.
- L-Aspartate [periplasm] + 3 H+ [periplasm] -> L-Aspartate [cytosol] + 3 H+ [cytosol]. L-asparate transport via proton symport (3 H) (periplasm), encoded by EIK37773_1.
- Butyrate (n-C4:0) [periplasm] + H+ [periplasm] <-> Butyrate (n-C4:0) [cytosol] + H+ [cytosol]. Butyrate transport via proton symport, reversible (periplasm), no gene assigned.
- Cadmium [cytosol] + H+ [periplasm] + Potassium [periplasm] -> H+ [cytosol] + Potassium [cytosol] + Cadmium [periplasm]. Cadmium (Cd+2) transport out via proton antiport (periplasm), encoded by EIK37428_1 and EIK37429_1 and EIK37430_1 and EIK38085_1.
- CO2 [periplasm] <-> CO2 [cytosol]. CO2 transporter via diffusion (periplasm), spontaneous (no gene). Closed in the default model.
- Co2+ [cytosol] + H+ [periplasm] + Potassium [periplasm] -> H+ [cytosol] + Potassium [cytosol] + Co2+ [periplasm]. Cobalt transport out via proton antiporter (periplasm), encoded by EIK37428_1 and EIK37429_1 and EIK37430_1 and EIK38085_1.
- Cytidine [periplasm] + H+ [periplasm] <-> Cytidine [cytosol] + H+ [cytosol]. Cytidine transport in via proton symport (periplasm), encoded by EIK38368_1.
- Deoxyadenosine [periplasm] + H+ [periplasm] -> Deoxyadenosine [cytosol] + H+ [cytosol]. Deoxyadenosine transport in via proton symport (periplasm), encoded by EIK38368_1.
- H+ [periplasm] + D Arabinose [cytosol] -> H+ [cytosol] + D Arabinose [periplasm]. D-arabinose transport via proton antiport (periplasm), encoded by EIK36969_1.
- Deoxycytidine [periplasm] + H+ [periplasm] -> Deoxycytidine [cytosol] + H+ [cytosol]. Deoxycytidine transport in via proton symport (periplasm), encoded by EIK38368_1.
- Deoxyguanosine [periplasm] + H+ [periplasm] -> Deoxyguanosine [cytosol] + H+ [cytosol]. Deoxyguanosine transport in via proton symport (periplasm), encoded by EIK38368_1.
- Deoxyinosine [periplasm] + H+ [periplasm] -> Deoxyinosine [cytosol] + H+ [cytosol]. Deoxyinosine transport in via proton symport (periplasm), encoded by EIK38368_1.
- Deoxyuridine [periplasm] + H+ [periplasm] -> Deoxyuridine [cytosol] + H+ [cytosol]. Deoxyuridine transport in via proton symport (periplasm), encoded by EIK38368_1.
- Ethanol [periplasm] <-> Ethanol [cytosol]. Ethanol reversible transport via diffusion (periplasm), spontaneous (no gene).
- Fe2+ [cytosol] + H+ [periplasm] + Potassium [periplasm] -> H+ [cytosol] + Potassium [cytosol] + Fe2+ [periplasm]. Iron(II) transport out via antiport (periplasm), encoded by EIK37428_1 and EIK37429_1 and EIK37430_1 and EIK38085_1.
- ATP [cytosol] + Enterochelin [cytosol] + H2O [cytosol] -> ADP [cytosol] + H+ [cytosol] + Phosphate [cytosol] + Enterochelin [periplasm]. Enterochelin transport2 via ABC system periplasm, encoded by EIK36798_1.
- L-Fucose [periplasm] + H+ [periplasm] <-> L-Fucose [cytosol] + H+ [cytosol]. L-fucose transport via proton symport (periplasm), encoded by EIK39076_1.
- Fumarate [periplasm] + 3 H+ [periplasm] -> Fumarate [cytosol] + 3 H+ [cytosol]. Fumarate transport via proton symport (3 H) (periplasm), encoded by EIK37773_1.
- Succinate [cytosol] + Fumarate [periplasm] <-> Fumarate [cytosol] + Succinate [periplasm]. Succinate:fumarate antiporter (periplasm), encoded by EIK37773_1.
- 3 H+ [periplasm] + Succinate [periplasm] -> 3 H+ [cytosol] + Succinate [cytosol]. Succintate transport via proton symport (3 H) (periplasm), encoded by EIK37773_1.
- D-Galacturonate [periplasm] + H+ [periplasm] <-> D-Galacturonate [cytosol] + H+ [cytosol]. D-galacturonate transport via proton symport, reversible (periplasm), encoded by EIK38498_1 or EIK40873_1.
- Phosphoenolpyruvate [cytosol] + D-Glucosamine [periplasm] -> D-Glucosamine 6-phosphate [cytosol] + Pyruvate [cytosol]. D-glucosamine transport via PEP:Pyr PTS (periplasm), no gene assigned.
- H+ [periplasm] + Pyruvate [periplasm] <-> H+ [cytosol] + Pyruvate [cytosol]. Pyruvate reversible transport via proton symport (periplasm), no gene assigned.
- D-Glucose [periplasm] + H+ [periplasm] -> D-Glucose [cytosol] + H+ [cytosol]. D-glucose transport in via proton symport (periplasm), encoded by EIK38119_1.
- D-Glucuronate [periplasm] + H+ [periplasm] <-> D-Glucuronate [cytosol] + H+ [cytosol]. D-glucuronate transport via proton symport, reversible (periplasm), encoded by EIK38498_1 or EIK40873_1.
- 4-Aminobutanoate [cytosol] + L-Glutamate [periplasm] <-> L-Glutamate [cytosol] + 4-Aminobutanoate [periplasm]. 4-aminobutyrate/glutamate antiport (periplasm), encoded by EIK38835_1.
- Phosphate [cytosol] + Glycerol 3-phosphate [periplasm] -> Glycerol 3-phosphate [cytosol] + Phosphate [periplasm]. Glycerol-3-phosphate : phosphate antiporter (periplasm), no gene assigned.
- Glycerol [cytosol] <-> Glycerol [periplasm]. Glycerol transport via channel (periplasm), spontaneous (no gene).
- Guanosine [periplasm] + H+ [periplasm] -> Guanosine [cytosol] + H+ [cytosol]. Guanosine transport in via proton symport (periplasm), encoded by EIK38368_1.
- Guanine [periplasm] + H+ [periplasm] -> Guanine [cytosol] + H+ [cytosol]. Guanine transport in via proton symport (periplasm), encoded by EIK37446_1.
- H2O [periplasm] <-> H2O [cytosol]. H2O transport via diffusion (periplasm), encoded by EIK37056_1 (can also be spontaneous).
- H2 [periplasm] <-> H2 [cytosol]. Hydrogen transport diffusion (periplasm), spontaneous (no gene).
- H+ [periplasm] + Hexanoate (n-C6:0) [periplasm] <-> H+ [cytosol] + Hexanoate (n-C6:0) [cytosol]. Hexanoate transport via proton symport, reversible (periplasm), no gene assigned.
- ATP [cytosol] + H2O [cytosol] + L-Histidine [periplasm] -> ADP [cytosol] + H+ [cytosol] + L-Histidine [cytosol] + Phosphate [cytosol]. L-histidine transport via ABC system (periplasm) (EC 3.6.3.21), no gene assigned.
- H+ [periplasm] + L-Histidine [periplasm] <-> H+ [cytosol] + L-Histidine [cytosol]. L-histidine reversible transport via proton symport (periplasm), no gene assigned.
- H+ [periplasm] + Inosine [periplasm] <-> H+ [cytosol] + Inosine [cytosol]. Inosine transport in via proton symport (periplasm), encoded by EIK38368_1.
- ATP [cytosol] + H2O [cytosol] + KDO(2)-lipid IV(A) [cytosol] -> ADP [cytosol] + H+ [cytosol] + Phosphate [cytosol] + KDO(2)-lipid IV(A) [periplasm]. KDO(2)-lipid IV A transport via ABC system (periplasm), encoded by EIK36799_1 or EIK39098_1.
- 3 H+ [periplasm] + L-Malate [periplasm] -> 3 H+ [cytosol] + L-Malate [cytosol]. Malate transport via proton symport (3 H) (periplasm), encoded by EIK37773_1.
- Methanol [periplasm] <-> Methanol [cytosol]. Methanol reversible transport via diffusion (periplasm), spontaneous (no gene).
- ATP [cytosol] + H2O [cytosol] + L-methionine-R-sulfoxide [periplasm] -> ADP [cytosol] + H+ [cytosol] + L-methionine-R-sulfoxide [cytosol] + Phosphate [cytosol]. L-methionine R-oxide transport via ABC system (periplasm), no gene assigned.
- Nickel [cytosol] + H+ [periplasm] + Potassium [periplasm] -> H+ [cytosol] + Potassium [cytosol] + Nickel [periplasm]. Nickel transport out via antiport (periplasm), encoded by EIK37428_1 and EIK37429_1 and EIK37430_1 and EIK38085_1.
- NMN [periplasm] -> NMN [cytosol]. NMN permease (periplasm), encoded by EIK38762_1.
- ATP [cytosol] + H2O [cytosol] + 1,2-didodecanoyl-sn-glycerol 3-phosphate [cytosol] -> ADP [cytosol] + H+ [cytosol] + Phosphate [cytosol] + 1,2-didodecanoyl-sn-glycerol 3-phosphate [periplasm]. Phosphatidate transport via ABC system (n-C12:0, periplasm), encoded by EIK36799_1 or EIK39098_1.
- ATP [cytosol] + H2O [cytosol] + 1,2-ditetradecanoyl-sn-glycerol 3-phosphate [cytosol] -> ADP [cytosol] + H+ [cytosol] + Phosphate [cytosol] + 1,2-ditetradecanoyl-sn-glycerol 3-phosphate [periplasm]. Phosphatidate transport via ABC system (n-C14:0, periplasm), encoded by EIK36799_1 or EIK39098_1.
- ATP [cytosol] + H2O [cytosol] + 1,2-ditetradec-7-enoyl-sn-glycerol 3-phosphate [cytosol] -> ADP [cytosol] + H+ [cytosol] + Phosphate [cytosol] + 1,2-ditetradec-7-enoyl-sn-glycerol 3-phosphate [periplasm]. Phosphatidate transport via ABC system (n-C14:1, periplasm), encoded by EIK36799_1 or EIK39098_1.
- ATP [cytosol] + H2O [cytosol] + 1,2-dihexadecanoyl-sn-glycerol 3-phosphate [cytosol] -> ADP [cytosol] + H+ [cytosol] + Phosphate [cytosol] + 1,2-dihexadecanoyl-sn-glycerol 3-phosphate [periplasm]. Phosphatidate transport via ABC system (n-C16:0, periplasm), encoded by EIK36799_1 or EIK39098_1.
- ATP [cytosol] + H2O [cytosol] + 1,2-dihexadec-9-enoyl-sn-glycerol 3-phosphate [cytosol] -> ADP [cytosol] + H+ [cytosol] + Phosphate [cytosol] + 1,2-dihexadec-9-enoyl-sn-glycerol 3-phosphate [periplasm]. Phosphatidate transport via ABC system (n-C16:1, periplasm), encoded by EIK36799_1 or EIK39098_1.
- ATP [cytosol] + H2O [cytosol] + 1,2-dioctadecanoyl-sn-glycerol 3-phosphate [cytosol] -> ADP [cytosol] + H+ [cytosol] + Phosphate [cytosol] + 1,2-dioctadecanoyl-sn-glycerol 3-phosphate [periplasm]. Phosphatidate transport via ABC system (n-C18:0, periplasm), encoded by EIK36799_1 or EIK39098_1.
- ATP [cytosol] + H2O [cytosol] + 1,2-dioctadec-11-enoyl-sn-glycerol 3-phosphate [cytosol] -> ADP [cytosol] + H+ [cytosol] + Phosphate [cytosol] + 1,2-dioctadec-11-enoyl-sn-glycerol 3-phosphate [periplasm]. Phosphatidate transport via ABC system (n-C18:1, periplasm), encoded by EIK36799_1 or EIK39098_1.
- Sodium [periplasm] + Phenylacetic acid [periplasm] <-> Sodium [cytosol] + Phenylacetic acid [cytosol]. Phenylacetic acid transport via sodium symport MSF, no gene assigned.
- ATP [cytosol] + H2O [cytosol] + Phosphatidylethanolamine (didodecanoyl, n-C12:0) [cytosol] -> ADP [cytosol] + H+ [cytosol] + Phosphate [cytosol] + Phosphatidylethanolamine (didodecanoyl, n-C12:0) [periplasm]. Phosphatidylethanolamine transport via ABC system (n-C12:0, periplasm), encoded by EIK36799_1 or EIK39098_1.
- ATP [cytosol] + H2O [cytosol] + Phosphatidylethanolamine (ditetradecanoyl, n-C14:0) [cytosol] -> ADP [cytosol] + H+ [cytosol] + Phosphate [cytosol] + Phosphatidylethanolamine (ditetradecanoyl, n-C14:0) [periplasm]. Phosphatidylethanolamine transport via ABC system (n-C14:0, periplasm), encoded by EIK36799_1 or EIK39098_1.
- ATP [cytosol] + H2O [cytosol] + Phosphatidylethanolamine (ditetradec-7-enoyl, n-C14:1) [cytosol] -> ADP [cytosol] + H+ [cytosol] + Phosphate [cytosol] + Phosphatidylethanolamine (ditetradec-7-enoyl, n-C14:1) [periplasm]. Phosphatidylethanolamine transport via ABC system (n-C14:1, periplasm), encoded by EIK36799_1 or EIK39098_1.
- ATP [cytosol] + H2O [cytosol] + Phosphatidylethanolamine (dihexadecanoyl, n-C16:0) [cytosol] -> ADP [cytosol] + H+ [cytosol] + Phosphate [cytosol] + Phosphatidylethanolamine (dihexadecanoyl, n-C16:0) [periplasm]. Phosphatidylethanolamine transport via ABC system (n-C16:0, periplasm), encoded by EIK36799_1 or EIK39098_1.
- ATP [cytosol] + H2O [cytosol] + Phosphatidylethanolamine (dihexadec-9enoyl, n-C16:1) [cytosol] -> ADP [cytosol] + H+ [cytosol] + Phosphate [cytosol] + Phosphatidylethanolamine (dihexadec-9enoyl, n-C16:1) [periplasm]. Phosphatidylethanolamine transport via ABC system (n-C16:1, periplasm), encoded by EIK36799_1 or EIK39098_1.
- ATP [cytosol] + H2O [cytosol] + Phosphatidylethanolamine (dioctadecanoyl, n-C18:0) [cytosol] -> ADP [cytosol] + H+ [cytosol] + Phosphate [cytosol] + Phosphatidylethanolamine (dioctadecanoyl, n-C18:0) [periplasm]. Phosphatidylethanolamine transport via ABC system (n-C18:0, periplasm), encoded by EIK36799_1 or EIK39098_1.
- ATP [cytosol] + H2O [cytosol] + Phosphatidylethanolamine (dioctadec-11-enoyl, n-C18:1) [cytosol] -> ADP [cytosol] + H+ [cytosol] + Phosphate [cytosol] + Phosphatidylethanolamine (dioctadec-11-enoyl, n-C18:1) [periplasm]. Phosphatidylethanolamine transport via ABC system (n-C18:1, periplasm), encoded by EIK36799_1 or EIK39098_1.
- ATP [cytosol] + H2O [cytosol] + Phosphatidylglycerol (didodecanoyl, n-C12:0) [cytosol] -> ADP [cytosol] + H+ [cytosol] + Phosphate [cytosol] + Phosphatidylglycerol (didodecanoyl, n-C12:0) [periplasm]. Phosphatidylglycerol transport via ABC system (n-C12:0, periplasm), encoded by EIK36799_1 or EIK39098_1.
- ATP [cytosol] + H2O [cytosol] + Phosphatidylglycerol (ditetradecanoyl, n-C14:0) [cytosol] -> ADP [cytosol] + H+ [cytosol] + Phosphate [cytosol] + Phosphatidylglycerol (ditetradecanoyl, n-C14:0) [periplasm]. Phosphatidylglycerol transport via ABC system (n-C14:0, periplasm), encoded by EIK36799_1 or EIK39098_1.
- ATP [cytosol] + H2O [cytosol] + Phosphatidylglycerol (ditetradec-7-enoyl, n-C14:1) [cytosol] -> ADP [cytosol] + H+ [cytosol] + Phosphate [cytosol] + Phosphatidylglycerol (ditetradec-7-enoyl, n-C14:1) [periplasm]. Phosphatidylglycerol transport via ABC system (n-C14:1, periplasm), encoded by EIK36799_1 or EIK39098_1.
- ATP [cytosol] + H2O [cytosol] + Phosphatidylglycerol (dihexadecanoyl, n-C16:0) [cytosol] -> ADP [cytosol] + H+ [cytosol] + Phosphate [cytosol] + Phosphatidylglycerol (dihexadecanoyl, n-C16:0) [periplasm]. Phosphatidylglycerol transport via ABC system (n-C16:0, periplasm), encoded by EIK36799_1 or EIK39098_1.
- ATP [cytosol] + H2O [cytosol] + Phosphatidylglycerol (dihexadec-9-enoyl, n-C16:1) [cytosol] -> ADP [cytosol] + H+ [cytosol] + Phosphate [cytosol] + Phosphatidylglycerol (dihexadec-9-enoyl, n-C16:1) [periplasm]. Phosphatidylglycerol transport via ABC system (n-C16:1, periplasm), encoded by EIK36799_1 or EIK39098_1.
- ATP [cytosol] + H2O [cytosol] + Phosphatidylglycerol (dioctadecanoyl, n-C18:0) [cytosol] -> ADP [cytosol] + H+ [cytosol] + Phosphate [cytosol] + Phosphatidylglycerol (dioctadecanoyl, n-C18:0) [periplasm]. Phosphatidylglycerol transport via ABC system (n-C18:0, periplasm), encoded by EIK36799_1 or EIK39098_1.
- ATP [cytosol] + H2O [cytosol] + Phosphatidylglycerol (dioctadec-11-enoyl, n-C18:1) [cytosol] -> ADP [cytosol] + H+ [cytosol] + Phosphate [cytosol] + Phosphatidylglycerol (dioctadec-11-enoyl, n-C18:1) [periplasm]. Phosphatidylglycerol transport via ABC system (n-C18:1, periplasm), encoded by EIK36799_1 or EIK39098_1.
- ATP [cytosol] + H2O [cytosol] + Phosphatidylglycerophosphate (dioctadecanoyl, n-C18:0) [cytosol] -> ADP [cytosol] + H+ [cytosol] + Phosphate [cytosol] + Phosphatidylglycerophosphate (dioctadecanoyl, n-C18:0) [periplasm]. Phosphatidylglycerophosphate transport via ABC system (n-C18:0, periplasm), encoded by EIK36799_1 or EIK39098_1.
- ATP [cytosol] + H2O [cytosol] + Phosphatidylglycerophosphate (dioctadec-11-enoyl, n-C18:1) [cytosol] -> ADP [cytosol] + H+ [cytosol] + Phosphate [cytosol] + Phosphatidylglycerophosphate (dioctadec-11-enoyl, n-C18:1) [periplasm]. Phosphatidylglycerophosphate transport via ABC system (n-C18:1, periplasm), encoded by EIK36799_1 or EIK39098_1.
- 3 Sodium [periplasm] + Phosphate [periplasm] -> 3 Sodium [cytosol] + Phosphate [cytosol]. Phosphate transport in via three Na+ symporter (periplasm), encoded by EIK37693_1.
- H2O [cytosol] + Diphosphate [cytosol] -> 2 Phosphate [cytosol] + H+ [periplasm]. Inorganic diphosphatase (one proton translocation) (periplasm) (EC 3.6.1.1), encoded by EIK39057_1.
- Sodium [periplasm] + Propionate (n-C3:0) [periplasm] -> Sodium [cytosol] + Propionate (n-C3:0) [cytosol]. Na+/Propionate symporter (periplasm), no gene assigned.
- ATP [cytosol] + H2O [cytosol] + L-Prolinylglycine [periplasm] -> ADP [cytosol] + H+ [cytosol] + Phosphate [cytosol] + L-Prolinylglycine [cytosol]. L-Prolinylglycine (Pro-Gly) transport via ABC system (periplasm), no gene assigned.
- ATP [cytosol] + H2O [cytosol] + Putrescine [periplasm] -> ADP [cytosol] + H+ [cytosol] + Phosphate [cytosol] + Putrescine [cytosol]. Putrescine transport via ABC system (periplasm) (EC 3.6.3.31), encoded by EIK36401_1.
- Pyridoxal [periplasm] -> Pyridoxal [cytosol]. Pyridoxal import, no gene assigned.
- ATP [cytosol] + H2O [cytosol] + D-Ribose [periplasm] -> ADP [cytosol] + H+ [cytosol] + Phosphate [cytosol] + D-Ribose [cytosol]. D-ribose transport via ABC system (periplasm) (EC 3.6.3.17), encoded by EIK40473_1.
- ATP [cytosol] + H2O [cytosol] + Salmochelin-S4 [cytosol] -> ADP [cytosol] + H+ [cytosol] + Phosphate [cytosol] + Salmochelin-S4 [periplasm]. Salmochelin S4 transport via ABC system periplasm, encoded by EIK36798_1.
- 3 H+ [periplasm] + D-tartrate [periplasm] -> 3 H+ [cytosol] + D-tartrate [cytosol]. D-tartrate transport via proton symport (3 H) (periplasm), encoded by EIK37773_1.
- H+ [periplasm] + Thymidine [periplasm] <-> H+ [cytosol] + Thymidine [cytosol]. Thymidine transport in via proton symport (periplasm), encoded by EIK38368_1.
- H+ [periplasm] + 4-Hydroxybenzoate [periplasm] <-> 4-Hydroxybenzoate [cytosol] + H+ [cytosol]. UHBZ1t LPAREN pp RPAREN, encoded by EIK40873_1.
- Urea [periplasm] <-> Urea [cytosol]. Urea transport via facilitate diffusion (periplasm), encoded by EIK40345_1.
- H+ [periplasm] + Uridine [periplasm] <-> H+ [cytosol] + Uridine [cytosol]. Uridine transport in via proton symport (periplasm), encoded by EIK38368_1.
- H+ [periplasm] + Xanthine [periplasm] -> H+ [cytosol] + Xanthine [cytosol]. Xanthine transport in via proton symport (periplasm), encoded by EIK37446_1.
- Xanthine [periplasm] <-> Xanthine [cytosol]. Xanthine reversible transport (periplasm), no gene assigned.
- H+ [periplasm] + Xanthosine [periplasm] <-> H+ [cytosol] + Xanthosine [cytosol]. Xanthosine transport via proton symport (periplasm), encoded by EIK38368_1.
- H+ [periplasm] + D-Xylose [periplasm] -> H+ [cytosol] + D-Xylose [cytosol]. D-xylose transport in via proton symport (periplasm), encoded by EIK38450_1 or EIK40858_1.
- Zinc [cytosol] + H+ [periplasm] + Potassium [periplasm] -> H+ [cytosol] + Potassium [cytosol] + Zinc [periplasm]. Zinc transport out via antiport (periplasm), encoded by EIK37428_1 and EIK37429_1 and EIK37430_1 and EIK38085_1.
- ATP [cytosol] + H2O [cytosol] + L-Cysteine [periplasm] -> ADP [cytosol] + L-Cysteine [cytosol] + H+ [cytosol] + Phosphate [cytosol]. L-cysteine uptake via ABC system (periplasm) (EC 3.6.3.21), no gene assigned.
- L-Cysteine [cytosol] -> L-Cysteine [periplasm]. L-cysteine export via facilitated transport, encoded by EIK40308_1.
- ATP [cytosol] + Reduced glutathione [cytosol] + H2O [cytosol] -> ADP [cytosol] + H+ [cytosol] + Phosphate [cytosol] + Reduced glutathione [periplasm]. Glutathione export via ABC system (cytoplasm to periplasm), encoded by EIK36423_1.
- ATP [cytosol] + H2O [cytosol] + Reduced glutathione [periplasm] -> ADP [cytosol] + Reduced glutathione [cytosol] + H+ [cytosol] + Phosphate [cytosol]. Reduced glutathione via ABC system (periplasm), no gene assigned.
- H+ [cytosol] + Indole [cytosol] -> H+ [periplasm] + Indole [periplasm]. Indole transport via proton symport, irreversible (periplasm), encoded by EIK36768_1 or EIK39138_1 or (EIK36767_1 and EIK36768_1) or (EIK36767_1 and EIK36768_1 and EIK39668_1) or (EIK36768_1 and EIK39668_1 and EIK40725_1).
- H+ [periplasm] + Indole [periplasm] <-> H+ [cytosol] + Indole [cytosol]. Indole transport via proton symport, reversible (periplasm), no gene assigned.

Genes: EIK39558_1, EIK37446_1, EIK38368_1, EIK37773_1, EIK37428_1, EIK37429_1, EIK37430_1, EIK38085_1, EIK40308_1, EIK36969_1, EIK36798_1, EIK39076_1, EIK38498_1, EIK40873_1, EIK38119_1, EIK38835_1, EIK36423_1, EIK37056_1, EIK36768_1, EIK39138_1, EIK36767_1, EIK39668_1, EIK40725_1, EIK36799_1, EIK39098_1, EIK38762_1, EIK37693_1, EIK39057_1, EIK36401_1, EIK40473_1, EIK40345_1, EIK38450_1, EIK40858_1

Subsystem: Transport, Inner Membrane